818.23 (emmamglass/PATHGENN): Phosphonate and phosphinate metabolism
Organism: Bacteroides thetaiotaomicron
4 reactions and 5 genes.
The model file names no subsystems; reactions are grouped by the subsystem or pathway that their identifiers have in BiGG, VMH, KEGG or MetaCyc, so a group may be only a fragment of its pathway.
Gene identifiers with a prefix, such as sphx:E5675_16840, appear to be sequence matches in KEGG and can belong to other species.

reaction | equation | compartment | EC | gene rule | PMID
rxn00228_c: Phosphonoacetate phosphonohydrolase | Fosfonet + H2O → Phosphate + Acetate + H+ | cytosol | 3.11.1.2 | sphx:E5675_16840 | -
rxn02845_c: 3-phosphonopyruvate carboxy-lyase | 3-Phosphonopyruvate + H+ → Phosphonoacetaldehyde + CO2 | cytosol | 4.1.1.82 | btho:Btheta7330_01296 | -
rxn02900_c: (2-Aminoethyl)phosphonate:pyruvate aminotransferase | Ciliatine + Pyruvate ⇌ L-Alanine + Phosphonoacetaldehyde | cytosol | 2.6.1.37 | ptb:DER53_11745 or bth:BT_1718 | -
rxn00462_c: Phosphoenolpyruvate 2,3-phosphonomutase | 3-Phosphonopyruvate → Phosphoenolpyruvate + H+ | cytosol | 5.4.2.9 | lbq:CKQ53_06560 | -

Genes: sphx:E5675_16840, btho:Btheta7330_01296, ptb:DER53_11745, bth:BT_1718, lbq:CKQ53_06560